Pentose and glucuronate interconversions in Helicobacter pylori Shi169
Subsystem of Path2Models BMID000000142527, a genome-scale metabolic model of Helicobacter pylori Shi169. It holds 2 reactions and 2 genes.
The model assigns no subsystems; reactions are grouped by the KEGG pathway of their KEGG reaction, so a group may be only a fragment of its pathway. Arrows are two-way because the pipeline did not curate directions.

1. D-Ribulose-5-phosphate 3-epimerase (MNXR4653_i), EC 5.1.3.1
   D-xylulose 5-phosphate(2-) <=> D-ribulose 5-phosphate(2-)  (intracellular)
   Genes: HPSH169_07670
   KEGG R01529

2. UTP:alpha-D-glucose-1-phosphate uridylyltransferase (MNXR37123_i), EC 2.7.7.9
   H(+) + diphosphate(3-) + UDP-D-glucose(2-) <=> H(+) + UTP (3-) + alpha-D-glucose 1-phosphate(2-)  (intracellular)
   Genes: HPSH169_03315
   KEGG R00289

Genes: HPSH169_07670, HPSH169_03315